SRR9222241.asm1 (Gibbons-Lab/2021_microbiome_course_data): Transport, Inner Membrane (part 2 of 2)
Organism: an organism or community that the file does not name
181 reactions and 124 genes.
The model file names no subsystems; reactions are grouped by the subsystem or pathway that their identifiers have in BiGG, VMH, KEGG or MetaCyc, so a group may be only a fragment of its pathway.

94. Methanol reversible transport via diffusion (periplasm)
   Methanol [periplasm] <-> Methanol [cytosol]
   Genes: none (spontaneous)
   Rhea 34871, 34872; MetaNetX MNXR101464

95. D-methionine transport via ABC system (periplasm)
   ATP [cytosol] + H2O [cytosol] + D-Methionine [periplasm] -> ADP [cytosol] + H+ [cytosol] + D-Methionine [cytosol] + Phosphate [cytosol]
   Genes: (k79_76_144 and k79_76_145) or (k79_31_42 and k79_31_43 and k79_31_44) or (k79_31_44 and k79_76_143 and k79_76_144) or (k79_76_143 and k79_76_144 and k79_76_145)
   Rhea 29767, 29768; MetaNetX MNXR101472

96. Nitrogen exchange, diffusion (periplasm)
   Nitrogen [periplasm] <-> Nitrogen [cytosol]
   MetaNetX MNXR101799

97. Ammonia transport out via proton antiport
   H+ [periplasm] + Ammonium [cytosol] -> H+ [cytosol] + Ammonium [periplasm]
   Genes: k79_41_67

98. NMN permease (periplasm)
   NMN [periplasm] -> NMN [cytosol]
   Genes: k79_31_2
   Rhea 28482, 28483; MetaNetX MNXR101972

99. Nitrate transport via ABC system (periplasm), EC 3.6.3.26
   ATP [cytosol] + H2O [cytosol] + Nitrate [periplasm] -> ADP [cytosol] + H+ [cytosol] + Nitrate [cytosol] + Phosphate [cytosol]
   Genes: k79_113_170 or k79_83_89 or (k79_113_170 and k79_83_89) or (k79_83_88 and k79_83_89) or (k79_113_170 and k79_83_88 and k79_83_89)
   Rhea 13181, 13182; MetaNetX MNXR101991

100. Ornithine transport via ABC system (periplasm), EC 3.6.3.21
   ATP [cytosol] + H2O [cytosol] + Ornithine [periplasm] -> ADP [cytosol] + H+ [cytosol] + Ornithine [cytosol] + Phosphate [cytosol]
   Genes: k79_76_145 or k79_84_10 or (k79_111_22 and k79_84_10) or (k79_84_10 and k79_97_5) or (k79_111_20 and k79_44_38 and k79_84_10)
   Rhea 29883, 29884; MetaNetX MNXR102222

101. Phosphatidate transport via ABC system (n-C12:0, periplasm)
   ATP [cytosol] + H2O [cytosol] + 1,2-didodecanoyl-sn-glycerol 3-phosphate [cytosol] -> ADP [cytosol] + H+ [cytosol] + 1,2-didodecanoyl-sn-glycerol 3-phosphate [periplasm] + Phosphate [cytosol]
   Genes: k79_40_11
   MetaNetX MNXR102304

102. Phosphatidate transport via ABC system (n-C14:0, periplasm)
   ATP [cytosol] + H2O [cytosol] + 1,2-ditetradecanoyl-sn-glycerol 3-phosphate [cytosol] -> ADP [cytosol] + H+ [cytosol] + 1,2-ditetradecanoyl-sn-glycerol 3-phosphate [periplasm] + Phosphate [cytosol]
   Genes: k79_40_11
   MetaNetX MNXR102305

103. Phosphatidate transport via ABC system (n-C14:1, periplasm)
   ATP [cytosol] + H2O [cytosol] + 1,2-ditetradec-7-enoyl-sn-glycerol 3-phosphate [cytosol] -> ADP [cytosol] + H+ [cytosol] + 1,2-ditetradec-7-enoyl-sn-glycerol 3-phosphate [periplasm] + Phosphate [cytosol]
   Genes: k79_40_11
   MetaNetX MNXR102306

104. Phosphatidate transport via ABC system (n-C16:0, periplasm)
   ATP [cytosol] + H2O [cytosol] + 1,2-dihexadecanoyl-sn-glycerol 3-phosphate [cytosol] -> ADP [cytosol] + H+ [cytosol] + 1,2-dihexadecanoyl-sn-glycerol 3-phosphate [periplasm] + Phosphate [cytosol]
   Genes: k79_40_11
   MetaNetX MNXR102307

105. Phosphatidate transport via ABC system (n-C16:1, periplasm)
   ATP [cytosol] + H2O [cytosol] + 1,2-dihexadec-9-enoyl-sn-glycerol 3-phosphate [cytosol] -> ADP [cytosol] + H+ [cytosol] + 1,2-dihexadec-9-enoyl-sn-glycerol 3-phosphate [periplasm] + Phosphate [cytosol]
   Genes: k79_40_11
   MetaNetX MNXR102308

106. Phosphatidate transport via ABC system (n-C18:0, periplasm)
   ATP [cytosol] + H2O [cytosol] + 1,2-dioctadecanoyl-sn-glycerol 3-phosphate [cytosol] -> ADP [cytosol] + H+ [cytosol] + 1,2-dioctadecanoyl-sn-glycerol 3-phosphate [periplasm] + Phosphate [cytosol]
   Genes: k79_40_11
   MetaNetX MNXR102309

107. Phosphatidate transport via ABC system (n-C18:1, periplasm)
   ATP [cytosol] + H2O [cytosol] + 1,2-dioctadec-11-enoyl-sn-glycerol 3-phosphate [cytosol] -> ADP [cytosol] + H+ [cytosol] + 1,2-dioctadec-11-enoyl-sn-glycerol 3-phosphate [periplasm] + Phosphate [cytosol]
   Genes: k79_40_11
   MetaNetX MNXR102310

108. Phosphatidylethanolamine transport via ABC system (n-C12:0, periplasm)
   ATP [cytosol] + H2O [cytosol] + Phosphatidylethanolamine (didodecanoyl, n-C12:0) [cytosol] -> ADP [cytosol] + H+ [cytosol] + Phosphatidylethanolamine (didodecanoyl, n-C12:0) [periplasm] + Phosphate [cytosol]
   Genes: k79_40_11
   MetaNetX MNXR102441

109. Phosphatidylethanolamine transport via ABC system (n-C14:1, periplasm)
   ATP [cytosol] + H2O [cytosol] + Phosphatidylethanolamine (ditetradec-7-enoyl, n-C14:1) [cytosol] -> ADP [cytosol] + H+ [cytosol] + Phosphatidylethanolamine (ditetradec-7-enoyl, n-C14:1) [periplasm] + Phosphate [cytosol]
   Genes: k79_40_11
   MetaNetX MNXR102443

110. Phosphatidylethanolamine transport via ABC system (n-C16:1, periplasm)
   ATP [cytosol] + H2O [cytosol] + Phosphatidylethanolamine (dihexadec-9enoyl, n-C16:1) [cytosol] -> ADP [cytosol] + H+ [cytosol] + Phosphatidylethanolamine (dihexadec-9enoyl, n-C16:1) [periplasm] + Phosphate [cytosol]
   Genes: k79_40_11
   MetaNetX MNXR102445

111. Phosphatidylglycerol transport via ABC system (n-C12:0, periplasm)
   ATP [cytosol] + H2O [cytosol] + Phosphatidylglycerol (didodecanoyl, n-C12:0) [cytosol] -> ADP [cytosol] + H+ [cytosol] + Phosphatidylglycerol (didodecanoyl, n-C12:0) [periplasm] + Phosphate [cytosol]
   Genes: k79_40_11
   MetaNetX MNXR102516

112. Phosphatidylglycerol transport via ABC system (n-C14:0, periplasm)
   ATP [cytosol] + H2O [cytosol] + Phosphatidylglycerol (ditetradecanoyl, n-C14:0) [cytosol] -> ADP [cytosol] + H+ [cytosol] + Phosphatidylglycerol (ditetradecanoyl, n-C14:0) [periplasm] + Phosphate [cytosol]
   Genes: k79_40_11
   MetaNetX MNXR102517

113. Phosphatidylglycerol transport via ABC system (n-C14:1, periplasm)
   ATP [cytosol] + H2O [cytosol] + Phosphatidylglycerol (ditetradec-7-enoyl, n-C14:1) [cytosol] -> ADP [cytosol] + H+ [cytosol] + Phosphatidylglycerol (ditetradec-7-enoyl, n-C14:1) [periplasm] + Phosphate [cytosol]
   Genes: k79_40_11
   MetaNetX MNXR102518

114. Phosphatidylglycerol transport via ABC system (n-C16:0, periplasm)
   ATP [cytosol] + H2O [cytosol] + Phosphatidylglycerol (dihexadecanoyl, n-C16:0) [cytosol] -> ADP [cytosol] + H+ [cytosol] + Phosphatidylglycerol (dihexadecanoyl, n-C16:0) [periplasm] + Phosphate [cytosol]
   Genes: k79_40_11
   MetaNetX MNXR102519

115. Phosphatidylglycerol transport via ABC system (n-C16:1, periplasm)
   ATP [cytosol] + H2O [cytosol] + Phosphatidylglycerol (dihexadec-9-enoyl, n-C16:1) [cytosol] -> ADP [cytosol] + H+ [cytosol] + Phosphatidylglycerol (dihexadec-9-enoyl, n-C16:1) [periplasm] + Phosphate [cytosol]
   Genes: k79_40_11
   MetaNetX MNXR102520

116. Phosphatidylglycerol transport via ABC system (n-C18:0, periplasm)
   ATP [cytosol] + H2O [cytosol] + Phosphatidylglycerol (dioctadecanoyl, n-C18:0) [cytosol] -> ADP [cytosol] + H+ [cytosol] + Phosphatidylglycerol (dioctadecanoyl, n-C18:0) [periplasm] + Phosphate [cytosol]
   Genes: k79_40_11
   MetaNetX MNXR102521

117. Phosphatidylglycerol transport via ABC system (n-C18:1, periplasm)
   ATP [cytosol] + H2O [cytosol] + Phosphatidylglycerol (dioctadec-11-enoyl, n-C18:1) [cytosol] -> ADP [cytosol] + H+ [cytosol] + Phosphatidylglycerol (dioctadec-11-enoyl, n-C18:1) [periplasm] + Phosphate [cytosol]
   Genes: k79_40_11
   MetaNetX MNXR102524

118. Phosphatidylglycerophosphate transport via ABC system (n-C12:0, periplasm)
   ATP [cytosol] + H2O [cytosol] + Phosphatidylglycerophosphate (didodecanoyl, n-C12:0) [cytosol] -> ADP [cytosol] + H+ [cytosol] + Phosphatidylglycerophosphate (didodecanoyl, n-C12:0) [periplasm] + Phosphate [cytosol]
   Genes: k79_40_11
   MetaNetX MNXR102550

119. Phosphatidylglycerophosphate transport via ABC system (n-C14:0, periplasm)
   ATP [cytosol] + H2O [cytosol] + Phosphatidylglycerophosphate (ditetradecanoyl, n-C14:0) [cytosol] -> ADP [cytosol] + H+ [cytosol] + Phosphatidylglycerophosphate (ditetradecanoyl, n-C14:0) [periplasm] + Phosphate [cytosol]
   Genes: k79_40_11
   MetaNetX MNXR102551

120. Phosphatidylglycerophosphate transport via ABC system (n-C14:1, periplasm)
   ATP [cytosol] + H2O [cytosol] + Phosphatidylglycerophosphate (ditetradec-7-enoyl, n-C14:1) [cytosol] -> ADP [cytosol] + H+ [cytosol] + Phosphatidylglycerophosphate (ditetradec-7-enoyl, n-C14:1) [periplasm] + Phosphate [cytosol]
   Genes: k79_40_11
   MetaNetX MNXR102552

121. Phosphatidylglycerophosphate transport via ABC system (n-C16:0, periplasm)
   ATP [cytosol] + H2O [cytosol] + Phosphatidylglycerophosphate (dihexadecanoyl, n-C16:0) [cytosol] -> ADP [cytosol] + H+ [cytosol] + Phosphatidylglycerophosphate (dihexadecanoyl, n-C16:0) [periplasm] + Phosphate [cytosol]
   Genes: k79_40_11
   MetaNetX MNXR102553

122. Phosphatidylglycerophosphate transport via ABC system (n-C16:1, periplasm)
   ATP [cytosol] + H2O [cytosol] + Phosphatidylglycerophosphate (dihexadec-9-enoyl, n-C16:1) [cytosol] -> ADP [cytosol] + H+ [cytosol] + Phosphatidylglycerophosphate (dihexadec-9-enoyl, n-C16:1) [periplasm] + Phosphate [cytosol]
   Genes: k79_40_11
   MetaNetX MNXR102554

123. Phosphatidylglycerophosphate transport via ABC system (n-C18:0, periplasm)
   ATP [cytosol] + H2O [cytosol] + Phosphatidylglycerophosphate (dioctadecanoyl, n-C18:0) [cytosol] -> ADP [cytosol] + H+ [cytosol] + Phosphatidylglycerophosphate (dioctadecanoyl, n-C18:0) [periplasm] + Phosphate [cytosol]
   Genes: k79_40_11
   MetaNetX MNXR102555

124. Phosphatidylglycerophosphate transport via ABC system (n-C18:1, periplasm)
   ATP [cytosol] + H2O [cytosol] + Phosphatidylglycerophosphate (dioctadec-11-enoyl, n-C18:1) [cytosol] -> ADP [cytosol] + H+ [cytosol] + Phosphatidylglycerophosphate (dioctadec-11-enoyl, n-C18:1) [periplasm] + Phosphate [cytosol]
   Genes: k79_40_11
   MetaNetX MNXR102558

125. Phosphate transport in via three Na+ symporter (periplasm)
   3 Sodium [periplasm] + Phosphate [periplasm] -> 3 Sodium [cytosol] + Phosphate [cytosol]
   Genes: k79_32_30
   MetaNetX MNXR102874

126. L-Prolinylglycine (Pro-Gly) transport via ABC system (periplasm)
   ATP [cytosol] + H2O [cytosol] + L-Prolinylglycine [periplasm] -> ADP [cytosol] + H+ [cytosol] + Phosphate [cytosol] + L-Prolinylglycine [cytosol]
   Genes: (k79_92_18 and k79_92_19 and k79_92_20 and k79_92_21) or (k79_82_12 and k79_92_18 and k79_92_19 and k79_92_20 and k79_92_21) or (k79_92_18 and k79_92_19 and k79_92_20 and k79_92_21 and k79_92_22) or (k79_92_18 and k79_92_19 and k79_92_20 and k79_92_21 and k79_96_10)
   MetaNetX MNXR103190

127. L-proline transport via ABC system (periplasm)
   ATP [cytosol] + H2O [cytosol] + L-Proline [periplasm] -> ADP [cytosol] + H+ [cytosol] + Phosphate [cytosol] + L-Proline [cytosol]
   Genes: k79_113_170 or k79_31_31 or k79_31_44 or k79_44_7 or k79_47_51 or (k79_84_11 and k79_97_6)
   Rhea 29815, 29816; MetaNetX MNXR103210

128. Pseudouridine transport via permease
   Pseudouridine [periplasm] -> Pseudouridine [cytosol]
   Genes: k79_72_96

129. Putrescine transport via ABC system (periplasm), EC 3.6.3.31
   ATP [cytosol] + H2O [cytosol] + Putrescine [periplasm] -> ADP [cytosol] + H+ [cytosol] + Phosphate [cytosol] + Putrescine [cytosol]
   Genes: k79_94_88 or k79_94_90 or (k79_47_21 and k79_94_90) or (k79_47_22 and k79_92_65 and k79_94_89) or (k79_94_88 and k79_94_89 and k79_94_90) or (k79_47_24 and k79_94_88 and k79_94_89 and k79_94_90) or (k79_94_87 and k79_94_88 and k79_94_89 and k79_94_90)
   Rhea 29995, 29996; MetaNetX MNXR103338

130. D-ribose transport via ABC system (periplasm), EC 3.6.3.17
   ATP [cytosol] + H2O [cytosol] + D-Ribose [periplasm] -> ADP [cytosol] + H+ [cytosol] + Phosphate [cytosol] + D-Ribose [cytosol]
   Genes: k79_113_197 or k79_72_91 or k79_9_27
   Rhea 29903, 29904; MetaNetX MNXR104034

131. Salmochelin S4 transport via ABC system periplasm
   ATP [cytosol] + H2O [cytosol] + Salmochelin-S4 [cytosol] -> ADP [cytosol] + H+ [cytosol] + Phosphate [cytosol] + Salmochelin-S4 [periplasm]
   Genes: k79_108_16 or k79_40_11
   MetaNetX MNXR104260

132. Sulfite transport via ABC system (periplasm)
   ATP [cytosol] + H2O [cytosol] + Sulfite [periplasm] -> ADP [cytosol] + H+ [cytosol] + Phosphate [cytosol] + Sulfite [cytosol]
   Genes: k79_92_65 or (k79_83_89 and k79_88_44)
   MetaNetX MNXR104458

133. Sucrose transport via PEP:Pyr  (periplasm)
   Phosphoenolpyruvate [cytosol] + Sucrose [periplasm] -> Pyruvate [cytosol] + Sucrose 6-phosphate [cytosol]
   Genes: k79_76_128 or (k79_92_74 and k79_92_76) or (k79_72_43 and k79_92_74 and k79_92_76)
   MetaNetX MNXR104643

134. D Tagatose transport via PEPPyr PTS periplasm
   Phosphoenolpyruvate [cytosol] + D-Tagatose [periplasm] -> Pyruvate [cytosol] + D-Tagatose-1-phosphate [cytosol]
   Genes: k79_47_90 and k79_92_74
   MetaNetX MNXR104711

135. Thymidine transport in via proton symport (periplasm)
   H+ [periplasm] + Thymidine [periplasm] -> H+ [cytosol] + Thymidine [cytosol]
   Genes: k79_72_96
   Rhea 29955, 29956; MetaNetX MNXR104818

136. L-threonine transport via ABC system (periplasm)
   ATP [cytosol] + H2O [cytosol] + L-Threonine [periplasm] -> ADP [cytosol] + H+ [cytosol] + Phosphate [cytosol] + L-Threonine [cytosol]
   Genes: k79_108_21 or k79_47_51 or k79_94_8
   MetaNetX MNXR104849

137. Trinitrotoluene transport via diffusion  periplasm to cytosol  irreversible
   2 4 6 Trinitrotoluene [periplasm] -> 2 4 6 Trinitrotoluene [cytosol]

138. Trehalose transport via PEP:Pyr PTS (periplasm), EC 2.7.1.69
   Phosphoenolpyruvate [cytosol] + Trehalose [periplasm] -> Pyruvate [cytosol] + Alpha,alpha'-Trehalose 6-phosphate [cytosol]
   Genes: (k79_47_62 and k79_92_76) or (k79_92_74 and k79_92_76) or (k79_47_62 and k79_92_74 and k79_92_76)
   MetaNetX MNXR104931

139. Uric acid transporter
   H+ [periplasm] + Urate [periplasm] -> H+ [cytosol] + Urate [cytosol]
   Genes: k79_41_43

140. Uracil transport in via proton symport (periplasm)
   H+ [periplasm] + Uracil [periplasm] -> H+ [cytosol] + Uracil [cytosol]
   Genes: k79_41_43 or k79_83_55
   Rhea 29239, 29240; MetaNetX MNXR105148

141. Urea transport via facilitate diffusion (periplasm)
   Urea [periplasm] <-> Urea [cytosol]
   Rhea 32799, 32800; MetaNetX MNXR105156

142. Xanthine transport in via proton symport (periplasm)
   H+ [periplasm] + Xanthine [periplasm] -> H+ [cytosol] + Xanthine [cytosol]
   Genes: k79_41_43 or k79_83_55
   Rhea 29663, 29664; MetaNetX MNXR105227

143. Xanthine reversible transport (periplasm)
   Xanthine [periplasm] <-> Xanthine [cytosol]
   MetaNetX MNXR105226

144. D-xylose transport via ABC system (periplasm)
   ATP [cytosol] + H2O [cytosol] + D-Xylose [periplasm] -> ADP [cytosol] + H+ [cytosol] + Phosphate [cytosol] + D-Xylose [cytosol]
   Genes: k79_9_27
   Rhea 29899, 29900; MetaNetX MNXR105268

145. D-xylose transport in via proton symport (periplasm)
   H+ [periplasm] + D-Xylose [periplasm] -> H+ [cytosol] + D-Xylose [cytosol]
   Genes: k79_62_5
   Rhea 28959, 28960; MetaNetX MNXR105271

146. Cadmium (Cd+2) transport out via proton antiport (periplasm)
   Cadmium [cytosol] + H+ [periplasm] + Potassium [periplasm] -> Cadmium [periplasm] + H+ [cytosol] + Potassium [cytosol]
   Genes: k79_72_82
   MetaNetX MNXR96498

147. Ammonium transport out via K+ antiport (periplasm)
   Potassium [cytosol] + Ammonium [periplasm] -> Potassium [periplasm] + Ammonium [cytosol]
   Genes: k79_108_26
   MetaNetX MNXR101952

148. Cobalt transport out via proton antiporter (periplasm)
   Co2+ [cytosol] + H+ [periplasm] + Potassium [periplasm] -> Co2+ [periplasm] + H+ [cytosol] + Potassium [cytosol]
   Genes: k79_72_82
   MetaNetX MNXR96822

149. Iron(II) transport out via antiport (periplasm)
   Fe2+ [cytosol] + H+ [periplasm] + Potassium [periplasm] -> Fe2+ [periplasm] + H+ [cytosol] + Potassium [cytosol]
   Genes: k79_72_82
   MetaNetX MNXR99507

150. Iron (II) transport via ABC system (GTP) (periplasm)
   Fe2+ [periplasm] + GTP [cytosol] + H2O [cytosol] -> Fe2+ [cytosol] + GDP [cytosol] + H+ [cytosol] + Phosphate [cytosol]
   Genes: k79_109_37 or k79_10_1
   MetaNetX MNXR99502

151. Nickel transport out via antiport (periplasm)
   H+ [periplasm] + Potassium [periplasm] + Nickel [cytosol] -> H+ [cytosol] + Potassium [cytosol] + Nickel [periplasm]
   Genes: k79_72_82
   MetaNetX MNXR101957

152. Zinc transport out via antiport (periplasm)
   H+ [periplasm] + Potassium [periplasm] + Zinc [cytosol] -> H+ [cytosol] + Potassium [cytosol] + Zinc [periplasm]
   Genes: k79_72_82
   MetaNetX MNXR105279

153. D-carnitine transport via ABC system (periplasm)
   ATP [cytosol] + D-Carnitine [periplasm] + H2O [cytosol] -> ADP [cytosol] + D-Carnitine [cytosol] + H+ [cytosol] + Phosphate [cytosol]
   Genes: k79_31_44 or k79_44_7 or k79_47_51
   MetaNetX MNXR96902

154. L-carnitine/D-carnitine antiporter (periplasm)
   D-Carnitine [cytosol] + L-Carnitine [periplasm] -> D-Carnitine [periplasm] + L-Carnitine [cytosol]
   MetaNetX MNXR96909

155. Chromate transport via ABC system (periplasm)
   ATP [cytosol] + Chromate [periplasm] + H2O [cytosol] -> ADP [cytosol] + Chromate [cytosol] + H+ [cytosol] + Phosphate [cytosol]
   Genes: k79_92_65 or (k79_83_89 and k79_88_44)
   MetaNetX MNXR96912

156. Chromate transport out via proton antiport (cytoplasm to periplasm)
   Chromate [cytosol] + H+ [periplasm] -> Chromate [periplasm] + H+ [cytosol]
   Genes: k79_50_3 and k79_76_124
   MetaNetX MNXR96913

157. L-cysteine export via ABC system (cytoplasm to periplasm), EC 3.6.3.21
   ATP [cytosol] + L-Cysteine [cytosol] + H2O [cytosol] -> ADP [cytosol] + L-Cysteine [periplasm] + H+ [cytosol] + Phosphate [cytosol]
   Genes: (k79_108_15 and k79_88_94) or (k79_40_10 and k79_88_94) or (k79_44_8 and k79_88_94)
   Rhea 29783, 29784; MetaNetX MNXR97026

158. L-cysteine uptake via ABC system (periplasm), EC 3.6.3.21
   ATP [cytosol] + L-Cysteine [periplasm] + H2O [cytosol] -> ADP [cytosol] + L-Cysteine [cytosol] + H+ [cytosol] + Phosphate [cytosol]
   Genes: (k79_111_20 and k79_44_37 and k79_44_38) or (k79_111_20 and k79_44_38 and k79_97_6)
   Rhea 29783, 29784; MetaNetX MNXR97025

159. Formate transport via proton symport (uptake only, periplasm)
   Formate [periplasm] + H+ [periplasm] -> Formate [cytosol] + H+ [cytosol]
   Genes: k79_100_22
   MetaNetX MNXR99621

160. Formate transport via diffusion (cytoplasm to periplasm)
   Formate [cytosol] -> Formate [periplasm]
   Genes: k79_100_22
   Rhea 29679, 29680; MetaNetX MNXR99620

161. Glycine betaine transport via ABC system (periplasm)
   ATP [cytosol] + Glycine betaine [periplasm] + H2O [cytosol] -> ADP [cytosol] + Glycine betaine [cytosol] + H+ [cytosol] + Phosphate [cytosol]
   Genes: k79_113_170 or k79_31_44 or k79_72_91 or k79_96_26 or (k79_41_86 and k79_61_18)
   Rhea 32783, 32784; MetaNetX MNXR100314

162. Glycine betaine transport via proton antiport (periplasm)
   Glycine betaine [cytosol] + H+ [periplasm] -> Glycine betaine [periplasm] + H+ [cytosol]

163. Glutathione export via ABC system (cytoplasm to periplasm)
   ATP [cytosol] + Reduced glutathione [cytosol] + H2O [cytosol] -> ADP [cytosol] + Reduced glutathione [periplasm] + H+ [cytosol] + Phosphate [cytosol]
   Genes: k79_40_11 or (k79_108_15 and k79_88_94) or (k79_40_10 and k79_88_94) or (k79_44_8 and k79_88_94)
   Rhea 29787, 29788; MetaNetX MNXR100447

164. Reduced glutathione via ABC system (periplasm)
   ATP [cytosol] + Reduced glutathione [periplasm] + H2O [cytosol] -> ADP [cytosol] + Reduced glutathione [cytosol] + H+ [cytosol] + Phosphate [cytosol]
   Genes: (k79_52_23 and k79_92_21 and k79_92_22 and k79_96_8) or (k79_82_12 and k79_92_21 and k79_96_6 and k79_96_8) or (k79_92_21 and k79_92_22 and k79_96_6 and k79_96_8)
   Rhea 29787, 29788; MetaNetX MNXR100448

165. L-isoleucine transport via ABC system (periplasm)
   ATP [cytosol] + H2O [cytosol] + L-Isoleucine [periplasm] -> ADP [cytosol] + H+ [cytosol] + L-Isoleucine [cytosol] + Phosphate [cytosol]
   Genes: k79_108_21 or k79_113_121 or k79_47_51 or k79_94_8 or (k79_84_11 and k79_97_6)
   Rhea 29819, 29820; MetaNetX MNXR100821

166. L-isoleucine transport out via proton antiport (periplasm)
   H+ [periplasm] + L-Isoleucine [cytosol] -> H+ [cytosol] + L-Isoleucine [periplasm]
   Genes: k79_88_98

167. L-isoleucine reversible transport via proton symport (periplasm)
   H+ [periplasm] + L-Isoleucine [periplasm] -> H+ [cytosol] + L-Isoleucine [cytosol]
   Genes: k79_72_124
   MetaNetX MNXR100822

168. L-leucine transport via ABC system (periplasm)
   ATP [cytosol] + H2O [cytosol] + L-Leucine [periplasm] -> ADP [cytosol] + H+ [cytosol] + L-Leucine [cytosol] + Phosphate [cytosol]
   Genes: k79_108_21 or k79_113_121 or k79_31_31 or k79_47_51 or k79_94_8 or (k79_84_11 and k79_97_6)
   Rhea 29807, 29808; MetaNetX MNXR101054

169. L-leucine transport out via proton antiport (periplasm)
   H+ [periplasm] + L-Leucine [cytosol] -> H+ [cytosol] + L-Leucine [periplasm]
   Genes: k79_88_98

170. L-leucine reversible transport via proton symport (periplasm)
   H+ [periplasm] + L-Leucine [periplasm] -> H+ [cytosol] + L-Leucine [cytosol]
   Genes: k79_72_124
   MetaNetX MNXR101055

171. L-methionine transport via ABC system (periplasm)
   ATP [cytosol] + H2O [cytosol] + L-Methionine [periplasm] -> ADP [cytosol] + H+ [cytosol] + L-Methionine [cytosol] + Phosphate [cytosol]
   Genes: (k79_76_144 and k79_76_145) or (k79_84_11 and k79_97_6) or (k79_31_42 and k79_31_43 and k79_31_44) or (k79_31_44 and k79_76_143 and k79_76_144) or (k79_76_143 and k79_76_144 and k79_76_145)
   Rhea 29779, 29780; MetaNetX MNXR101489

172. L-methionine tranport out via proton antiport (periplasm)
   H+ [periplasm] + L-Methionine [cytosol] -> H+ [cytosol] + L-Methionine [periplasm]
   Genes: k79_88_98

173. Manganese transport in via permease (no H+)
   Manganese [cytosol] -> Manganese [periplasm]
   Genes: k79_83_33

174. Manganese (Mn+2) transport in via proton symport (periplasm)
   H+ [periplasm] + Manganese [periplasm] -> H+ [cytosol] + Manganese [cytosol]
   Genes: k79_47_74
   Rhea 29007, 29008; MetaNetX MNXR101681

175. Protoheme transport via ABC system  periplasm to cytosol
   ATP [cytosol] + H2O [cytosol] + Protoheme [periplasm] -> ADP [cytosol] + H+ [cytosol] + Protoheme [cytosol] + Phosphate [cytosol]
   Genes: k79_113_49

176. Protoheme transport via ABC system (periplasm), EC 3.6.3.41
   ATP [cytosol] + H2O [cytosol] + Protoheme [cytosol] -> ADP [cytosol] + H+ [cytosol] + Protoheme [periplasm] + Phosphate [cytosol]
   Rhea 19261, 19262; MetaNetX MNXR102624

177. Spermidine transport via ABC system (periplasm), EC 3.6.3.31
   ATP [cytosol] + H2O [cytosol] + Spermidine [periplasm] -> ADP [cytosol] + H+ [cytosol] + Phosphate [cytosol] + Spermidine [cytosol]
   Genes: k79_94_88 or (k79_47_21 and k79_94_90) or (k79_47_22 and k79_92_65 and k79_94_89) or (k79_94_87 and k79_94_88 and k79_94_89 and k79_94_90)
   Rhea 29999, 30000; MetaNetX MNXR104494

178. Spermidine transport out via proton antiport (periplasm)
   H+ [periplasm] + Spermidine [cytosol] -> H+ [cytosol] + Spermidine [periplasm]
   Rhea 28735, 28736; MetaNetX MNXR104497

179. L-valine transport via ABC system (periplasm)
   ATP [cytosol] + H2O [cytosol] + L-Valine [periplasm] -> ADP [cytosol] + H+ [cytosol] + Phosphate [cytosol] + L-Valine [cytosol]
   Genes: k79_108_21 or k79_113_121 or k79_47_51 or k79_94_8 or (k79_84_11 and k79_97_6)
   Rhea 29803, 29804; MetaNetX MNXR105187

180. L-valine transport out via proton antiport (periplasm)
   H+ [periplasm] + L-Valine [cytosol] -> H+ [cytosol] + L-Valine [periplasm]
   Genes: k79_88_98

181. L-valine reversible transport via proton symport (periplasm)
   H+ [periplasm] + L-Valine [periplasm] -> H+ [cytosol] + L-Valine [cytosol]
   Genes: k79_72_124
   MetaNetX MNXR105188